m9-EX_fer_e:2.91Context_Model (extrevaro/e-merlin): Membrane Lipid Metabolism
Organism: Pseudomonas putida KT2440
42 reactions and 24 genes.
The model file names no subsystems; reactions are grouped by the subsystem or pathway that their identifiers have in BiGG, VMH, KEGG or MetaCyc, so a group may be only a fragment of its pathway.

reaction | equation | compartment | EC | gene rule | PMID
Acyl-CoA dehydrogenase (octadecanoyl-CoA) | FAD + Stearoyl-CoA (n-C18:0CoA) ⇌ FADH2 + Trans-Octadec-2-enoyl-CoA | cytosol | - | PP_0368 or PP_1893 | -
3-hydroxyacyl-CoA dehydratase (3-hydroxyoctadecanoyl-CoA) | (S)-3-Hydroxyoctadecanoyl-CoA ⇌ H2O + Trans-Octadec-2-enoyl-CoA | cytosol | 4.2.1.134, 4.2.1.17 | PP_2136 or PP_2217 | -
3-hydroxyacyl-CoA dehydratase (3-hydroxyoctanoyl-CoA) | (S)-3-Hydroxyoctanoyl-CoA ⇌ H2O + Trans-Oct-2-enoyl-CoA | cytosol | 4.2.1.17, 4.2.1.74 | PP_2047 or PP_2136 or PP_2217 | -
Acyl-CoA dehydrogenase (octanoyl-CoA) | FAD + Octanoyl-CoA (n-C8:0CoA) ⇌ FADH2 + Trans-Oct-2-enoyl-CoA | cytosol | 1.3.3.6, 1.3.8.7, 1.3.8.8 | PP_1893 or PP_2039 or PP_2048 | -
3-hydroxyacyl-CoA dehydratase (3-hydroxydecanoyl-CoA) | (S)-3-Hydroxydecanoyl-CoA ⇌ Trans-Dec-2-enoyl-CoA + H2O | cytosol | 4.2.1.17, 4.2.1.74 | PP_2047 or PP_2136 or PP_2217 | -
Acyl-CoA dehydrogenase (decanoyl-CoA) | Decanoyl-CoA (n-C10:0CoA) + FAD ⇌ Trans-Dec-2-enoyl-CoA + FADH2 | cytosol | 1.3.99.3 | PP_1893 or PP_2039 or PP_2048 or PP_2437 | -
3-hydroxyacyl-CoA dehydratase (3-hydroxydodecanoyl-CoA) | (S)-3-Hydroxydodecanoyl-CoA ⇌ Trans-Dodec-2-enoyl-CoA + H2O | cytosol | 4.2.1.17, 4.2.1.74 | PP_2047 or PP_2136 or PP_2217 | -
Acyl-CoA dehydrogenase (dodecanoyl-CoA) | Dodecanoyl-CoA (n-C12:0CoA) + FAD ⇌ Trans-Dodec-2-enoyl-CoA + FADH2 | cytosol | 1.3.3.6, 1.3.8.7, 1.3.8.8 | PP_1893 or PP_2039 or PP_2048 or PP_2437 | -
3-hydroxyacyl-CoA dehydratase (3-hydroxytetradecanoyl-CoA) | (S)-3-Hydroxytetradecanoyl-CoA ⇌ H2O + Trans-Tetradec-2-enoyl-CoA | cytosol | 4.2.1.17, 4.2.1.74 | PP_2047 or PP_2136 or PP_2217 | -
Acyl-CoA dehydrogenase (tetradecanoyl-CoA) | FAD + Tetradecanoyl-CoA (n-C14:0CoA) ⇌ FADH2 + Trans-Tetradec-2-enoyl-CoA | cytosol | 1.3.3.6, 1.3.8.7, 1.3.8.8 | PP_1893 or PP_2039 or PP_2048 or PP_2437 | -
3-hydroxyacyl-CoA dehydratase (3-hydroxyhexadecanoyl-CoA) | (S)-3-Hydroxyhexadecanoyl-CoA ⇌ H2O + Trans-Hexadec-2-enoyl-CoA | cytosol | 4.2.1.17, 4.2.1.74 | PP_2136 or PP_2217 | -
Acyl-CoA dehydrogenase (hexadecanoyl-CoA) | FAD + Palmitoyl-CoA (n-C16:0CoA) ⇌ FADH2 + Trans-Hexadec-2-enoyl-CoA | cytosol | 1.3.3.6, 1.3.8.7, 1.3.8.8 | PP_0368 or PP_1893 | -
3-hydroxyacyl-CoA dehydrogenase (acetoacetyl-CoA) | (S)-3-Hydroxybutanoyl-CoA + NAD+ → Acetoacetyl-CoA + H+ + NADH | cytosol | 1.1.1.35 | PP_2136 or PP_2214 or PP_3755 | -
3-ketoacyl-CoA thiolase | Acetoacetyl-CoA + CoA → 2 Acetyl-CoA | cytosol | 2.3.1.9 | PP_2137 or PP_2215 | -
Beta-ketoacyl-ACP synthase (2) | Acetyl-CoA + H+ + Malonyl-[acyl-carrier protein] → Acetoacetyl-ACP + CO2 + CoA | cytosol | 2.3.1.180 | PP_4379 or PP_4545 | -
Acetyl-CoA C-acetyltransferase | 2 Acetyl-CoA ⇌ Acetoacetyl-CoA + CoA | cytosol | 2.3.1.9 | PP_2051 or PP_3754 or PP_4636 | -
Acetyl-CoA carboxylase | Acetyl-CoA + ATP C10H12N5O13P3 + Bicarbonate → ADP C10H12N5O10P2 + H+ + Malonyl CoA C24H33N7O19P3S + Phosphate | cytosol | 6.4.1.2 | PP_0558 and PP_0559 and PP_1607 and PP_1996 | -
Malonyl-CoA-ACP transacylase | Acyl carrier protein + Malonyl CoA C24H33N7O19P3S ⇌ CoA + Malonyl-[acyl-carrier protein] | cytosol | 2.3.1.-, 2.3.1.0, 2.3.1.39 | PP_1913 and PP_1915 | -
3-hydroxyacyl-CoA dehydrogenase (3-oxohexanoyl-CoA) | (S)-3-Hydroxyhexanoyl-CoA + NAD+ → 3-Oxohexanoyl-CoA + H+ + NADH | cytosol | 1.1.1.211, 1.1.1.35 | PP_2136 or PP_2214 | -
3-ketoacyl-CoA thiolase | 3-Oxohexanoyl-CoA + CoA → Acetyl-CoA + Butanoyl-CoA | cytosol | - | PP_2137 or PP_2215 | -
Acyl-CoA dehydrogenase (butanoyl-CoA) | Butanoyl-CoA + FAD ⇌ Crotonoyl-CoA + FADH2 | cytosol | 1.3.3.6, 1.3.8.1, 1.3.8.7 | PP_1893 or PP_2216 | -
3-hydroxyacyl-CoA dehydratase (3-hydroxybutanoyl-CoA) | (S)-3-Hydroxybutanoyl-CoA ⇌ Crotonoyl-CoA + H2O | cytosol | 4.2.1.150, 4.2.1.17, 4.2.1.55 | PP_2136 or PP_2217 | -
3-hydroxyacyl-CoA dehydrogenase (3-oxooctanoyl-CoA) | (S)-3-Hydroxyoctanoyl-CoA + NAD+ → 3-Oxooctanoyl-CoA + H+ + NADH | cytosol | 1.1.1.211, 1.1.1.35 | PP_2136 or PP_2214 | -
3-ketoacyl-CoA thiolase | 3-Oxooctanoyl-CoA + CoA → Acetyl-CoA + Hexanoyl-CoA (n-C6:0CoA) | cytosol | - | PP_2137 or PP_2215 | -
Acyl-CoA dehydrogenase (hexanoyl-CoA) | FAD + Hexanoyl-CoA (n-C6:0CoA) ⇌ FADH2 + Trans-Hex-2-enoyl-CoA | cytosol | 1.3.99.3 | PP_1893 or PP_2039 or PP_2048 or PP_2216 | -
3-hydroxyacyl-CoA dehydratase (3-hydroxyhexanoyl-CoA) | (S)-3-Hydroxyhexanoyl-CoA ⇌ H2O + Trans-Hex-2-enoyl-CoA | cytosol | 4.2.1.17, 4.2.1.74 | PP_2047 or PP_2136 or PP_2217 | -
3-hydroxyacyl-CoA dehydrogenase (3-oxodecanoyl-CoA) | (S)-3-Hydroxydecanoyl-CoA + NAD+ → 3-Oxodecanoyl-CoA + H+ + NADH | cytosol | 1.1.1.211, 1.1.1.35 | PP_2136 or PP_2214 | -
3-ketoacyl-CoA thiolase | 3-Oxodecanoyl-CoA + CoA → Acetyl-CoA + Octanoyl-CoA (n-C8:0CoA) | cytosol | - | PP_2137 or PP_2215 | -
3-hydroxyacyl-CoA dehydrogenase (3-oxododecanoyl-CoA) | (S)-3-Hydroxydodecanoyl-CoA + NAD+ → 3-Oxododecanoyl-CoA + H+ + NADH | cytosol | 1.1.1.211, 1.1.1.35 | PP_2136 or PP_2214 | -
3-ketoacyl-CoA thiolase | 3-Oxododecanoyl-CoA + CoA → Acetyl-CoA + Decanoyl-CoA (n-C10:0CoA) | cytosol | - | PP_2137 or PP_2215 | -
3-hydroxyacyl-CoA dehydrogenase (3-oxotetradecanoyl-CoA) | (S)-3-Hydroxytetradecanoyl-CoA + NAD+ → 3-Oxotetradecanoyl-CoA + H+ + NADH | cytosol | 1.1.1.211, 1.1.1.35 | PP_2136 or PP_2214 | -
3-ketoacyl-CoA thiolase | 3-Oxotetradecanoyl-CoA + CoA → Acetyl-CoA + Dodecanoyl-CoA (n-C12:0CoA) | cytosol | - | PP_2137 or PP_2215 | -
3-hydroxyacyl-CoA dehydrogenase (3-oxohexadecanoyl-CoA) | (S)-3-Hydroxyhexadecanoyl-CoA + NAD+ → 3-Oxohexadecanoyl-CoA + H+ + NADH | cytosol | 1.1.1.211, 1.1.1.35 | PP_2136 or PP_2214 | -
3-ketoacyl-CoA thiolase | 3-Oxohexadecanoyl-CoA + CoA → Acetyl-CoA + Tetradecanoyl-CoA (n-C14:0CoA) | cytosol | - | PP_2137 or PP_2215 | -
3-hydroxyacyl-CoA dehydrogenase (3-oxooctadecanoyl-CoA) | (S)-3-Hydroxyoctadecanoyl-CoA + NAD+ → 3-Oxooctadecanoyl-CoA + H+ + NADH | cytosol | 1.1.1.35 | PP_2136 or PP_2217 | -
Acetyl-CoA acyltransferase (hexadecanoyl-CoA), (r) | 3-Oxooctadecanoyl-CoA + CoA → Acetyl-CoA + Palmitoyl-CoA (n-C16:0CoA) | cytosol | - | PP_2137 or PP_2215 | -
3-hydroxyacyl-CoA dehydrogenase (3-hydroxyacyl-CoA dehydrogenase (3-oxovaleryl-CoA)) | 3-Hydroxypentoyl-CoA + NAD+ → 3-Ocopentanoyl-CoA + H+ + NADH | cytosol | - | PP_2136 or PP_2214 | -
Acetyl-CoA C-acyltransferase (3-oxovaleryl-CoA) | 3-Ocopentanoyl-CoA + CoA → Acetyl-CoA + Propanoyl-CoA | cytosol | - | PP_2137 or PP_2215 | -
3-cis-2-trans-enoyl-CoA isomerase | Hexadecenoyl-CoA (n-C16:1CoA) → Trans-Hexadec-2-enoyl-CoA | cytosol | 5.3.3.8 | PP_2136 | -
3-cis-2-trans-enoyl-CoA isomerase | Octadecenoyl-CoA (n-C18:1CoA) → Trans-Octadec-2-enoyl-CoA | cytosol | 5.3.3.8 | PP_2136 | -
3-cis-2-trans-enoyl-CoA isomerase | Tetradecenoyl-CoA (n-C14:1CoA) → Trans-Tetradec-2-enoyl-CoA | cytosol | 5.3.3.8 | PP_2136 | -
3-hydroxyacyl-CoA dehydratase (3-hydroxypentanoyl-CoA) | 3-Hydroxypentoyl-CoA ⇌ H2O + Pent-2-enoyl-CoA | cytosol | - | PP_2136 or PP_2217 | -

Genes: PP_1893, PP_2039, PP_2048, PP_2437, PP_0368, PP_2047, PP_2136, PP_2217, PP_2214, PP_3755, PP_4379, PP_4545, PP_2137, PP_2215, PP_1913, PP_1915, PP_2051, PP_3754, PP_4636, PP_0558, PP_0559, PP_1607, PP_1996, PP_2216